One subsystem of AGORA2 Streptococcus mitis SK564, a genome-scale metabolic model of Streptococcus mitis SK564, version 2.01: 16 reactions and 13 genes.

1. S-Adenosyl-L-methionine:zymosterol C-methyltransferase
   S-Adenosyl-L-methionine + zymosterol <-> S-Adenosyl-L-homocysteine + Fecosterol + H+  (cytosol)
   Genes: WP_000158616.1 or SMSK564_RS03635

2. S-Adenosyl-L-methionine: Cycloartenol Methyltransferase
   S-Adenosyl-L-methionine + Cycloartenol <-> 24-Methylenecycloartanol + S-Adenosyl-L-homocysteine + H+  (cytosol)
   Genes: WP_000158616.1 or SMSK564_RS03635

3. hydroxycinnamoyl-CoA:anthocyanidin 3,5-diglucoside 5-O-glucoside-6-O-hydroxycinnamoyltransferase
   Caffeoyl-CoA + Pelargonidin 3,5-di-beta-D-glucoside <-> CoA + H+ + Pelargonidin 3-glucoside 5-caffeoylglucoside  (cytosol)
   Genes: SMSK564_RS05295

4. hydroxycinnamoyl-CoA:anthocyanidin 3,5-diglucoside 5-O-glucoside-6-O-hydroxycinnamoyltransferase
   Caffeoyl-CoA + Delphinidin 3,5-diglucoside <-> CoA + Delphinidin 3-glucoside 5-caffoyl-glucoside + H+  (cytosol)
   Genes: SMSK564_RS05295

5. hydroxycinnamoyl-CoA:anthocyanidin 3,5-diglucoside 5-O-glucoside-6-O-hydroxycinnamoyltransferase
   4-coumaroyl-CoA(4-) + Pelargonidin 3,5-di-beta-D-glucoside <-> Pelargonidin 3-O-beta-D-glucoside 5-O-(6-coumaroyl-beta-D-glucoside) + CoA  (cytosol)
   Genes: SMSK564_RS05295

6. hydroxycinnamoyl-CoA:anthocyanidin 3,5-diglucoside 5-O-glucoside-6-O-hydroxycinnamoyltransferase
   4-coumaroyl-CoA(4-) + Delphinidin 3,5-diglucoside <-> Delphinidin 3-O-beta-D-glucoside 5-O-(6-coumaroyl-beta-D-glucoside) + CoA  (cytosol)
   Genes: SMSK564_RS05295

7. hydroxycinnamoyl-CoA:anthocyanidin 3,5-diglucoside 5-O-glucoside-6-O-hydroxycinnamoyltransferase
   Caffeoyl-CoA + Cyanin <-> Cyanidin 3-glucoside 5-caffeoylglucoside + CoA + H+  (cytosol)
   Genes: SMSK564_RS05295

8. hydroxycinnamoyl-CoA:anthocyanidin 3,5-diglucoside 5-O-glucoside-6-O-hydroxycinnamoyltransferase
   4-coumaroyl-CoA(4-) + Cyanin <-> Cyanidin 3-O-beta-D-glucoside 5-O-(6-coumaroyl-beta-D-glucoside) + CoA  (cytosol)
   Genes: SMSK564_RS05295

9. 4-Methylumbelliferyl-acetate acylhydrolase
   4-Methylumbelliferyl acetate + H2O <-> Acetate + H+ + Hymecromone  (cytosol)
   Genes: WP_000290035.1

10. (R)-mandelate:NAD+ 2-oxidoreductase
   NAD+ + (R)-Mandelate <-> Benzoylformate + H+ + NADH  (cytosol)
   Genes: WP_000542462.1 or SMSK564_RS06560

11. (R)-(+)-Citronellal:NAD+ Oxidoreductase
   H2O + NAD+ + (R)-(+)-Citronellal <-> Citronellate + 2 H+ + NADH  (cytosol)
   Genes: SMSK564_RS06560 or WP_000542462.1

12. (S)-(-)-Citronellal:NAD+ Oxidoreductase
   H2O + NAD+ + (S)-3,7-Dimethyloct-6-enal <-> Citronellate + 2 H+ + NADH  (cytosol)
   Genes: WP_000542462.1 or SMSK564_RS06560

13. thiomorpholine-3-carboxylate:NADP+ 5,6-oxidoreductase
   NADP+ + Thiomorpholine 3-carboxylate <-> 3,4-Dehydrothiomorpholine-3-carboxylate + H+ + NADPH  (cytosol)
   Genes: WP_000039602.1 or WP_000915956.1 or WP_000673655.1

14. thiomorpholine-3-carboxylate:NAD+ 5,6-oxidoreductase
   NAD+ + Thiomorpholine 3-carboxylate <-> 3,4-Dehydrothiomorpholine-3-carboxylate + H+ + NADH  (cytosol)
   Genes: WP_000039602.1 or WP_000915956.1 or WP_000673655.1

15. violaxanthin-neoxanthin isomerase (epoxide-opening)
   Violaxanthin <-> Neoxanthin  (cytosol)
   Genes: SMSK564_RS07325 or WP_000780835.1 or WP_000241549.1 or WP_000691247.1

16. violaxanthin-neoxanthin isomerase (epoxide-opening)
   9-cis-Neoxanthin <-> 9-cis-Violaxanthin  (cytosol)
   Genes: WP_000241549.1 or WP_000780835.1 or SMSK564_RS07325 or WP_000691247.1

Subsystem: Flavonoid, isoflavonoid, and polyphenol metabolism